One subsystem of B22L (wtscott31/megasphaera-mjr8396c-gem), a genome-scale metabolic model of an organism or community that the file does not name: 3 reactions and 1 gene.

reaction | equation | compartment | EC | gene rule | PMID
ATP:D-fructose 6-phosphotransferase | ATP + D-Fructose -> H+ + ADP + D-fructose-6-phosphate | cytosol | 2.7.1.1, 2.7.1.2 | NZ_CP007443_1_1024 | -
ATP:D-fructose 6-phosphotransferase | ATP + D-Fructose -> H+ + ADP + 6-O-phosphonato-beta-D-fructofuranose | cytosol | 2.7.1.1, 2.7.1.2 | NZ_CP007443_1_1024 | -
ATP:D-fructose 6-phosphotransferase | ATP + FRUCTOSE -> H+ + ADP + 6-O-phosphonato-beta-D-fructofuranose | cytosol | 2.7.1.1, 2.7.1.2 | NZ_CP007443_1_1024 | -

Subsystem: sucrose degradation I (sucrose phosphotransferase)